One subsystem of Generated from BioCyc Pathway/Genome Database (SystemsBioinformatics/pub-data), a genome-scale metabolic model of an organism or community that the file does not name: 8 reactions and 9 genes.
The model file names no subsystems; reactions are grouped by the subsystem or pathway that their identifiers have in BiGG, VMH, KEGG or MetaCyc, so a group may be only a fragment of its pathway.

reaction | equation | compartment | EC | gene rule | PMID
2KETO-4METHYL-PENTANOATE-DEHYDROG-RXN | 4-methyl-2-oxopentanoate + CoA + NAD+ -> isovaleryl-CoA + CO2 + NADH | CCO-CYTOSOL | 1.2.1.25 | - | -
ISOVALERYLCOA-DHLIPOAMIDE-RXN | isovaleryl-CoA + an [apo BCAA dehydrogenase E2 protein] N6-dihydrolipoyl-L-lysine -> a [apo BCAA dehydrogenase E2 protein] N6-S-[3-methylbutanoyl]dihydrolipoyl-L-lysine + CoA | CCO-CYTOSOL | 2.3.1.168 | - | -
3-methylbutanoyl-CoA:(acceptor) oxidoreductase | isovaleryl-CoA + an oxidized electron-transfer flavoprotein + H+ -> 3-methylcrotonyl-CoA + a reduced electron-transfer flavoprotein | CCO-CYTOSOL | 1.3.8.4 | - | -
3-Methylcrotonoyl-CoA:carbon-dioxide ligase (ADP-forming) | 3-methylcrotonyl-CoA + hydrogencarbonate + ATP -> 3-methylglutaconyl-CoA + ADP + phosphate + H+ | CCO-CYTOSOL | 6.4.1.4 | (BP0448) or (BP0449) | -
(S)-3-Hydroxy-3-methylglutaryl-CoA hydro-lyase | H2O + 3-methylglutaconyl-CoA -> (S)-3-hydroxy-3-methylglutaryl-CoA | CCO-CYTOSOL | 4.2.1.18 | - | -
(S)-3-Hydroxy-3-methylglutaryl-CoA acetoacetate-lyase | (S)-3-hydroxy-3-methylglutaryl-CoA -> acetoacetate + acetyl-CoA | CCO-CYTOSOL | 4.1.3.4 | (BP3847) or (BP0556) or (BP3695) | -
RXN-7719 | an [apo BCAA dehydrogenase E2 protein] N6-dihydrolipoyl-L-lysine + NAD+ <-> an [apo BCAA dehydrogenase E2 protein] N6-lipoyl-L-lysine + NADH + H+ | CCO-CYTOSOL | 1.8.1.4 | (BP1729) or (BP1126) or (BP0995) or (BP0618) | -
2-oxoisovalerate dehydrogenase | 4-methyl-2-oxopentanoate + an [apo BCAA dehydrogenase E2 protein] N6-lipoyl-L-lysine + H+ -> a [apo BCAA dehydrogenase E2 protein] N6-S-[3-methylbutanoyl]dihydrolipoyl-L-lysine + CO2 | CCO-CYTOSOL | 1.2.4.4 | - | -

Subsystem: L-leucine degradation I